One subsystem of 1307.4627 (emmamglass/Bacterial_Pathogens_GENRE_Database), a genome-scale metabolic model of Streptococcus suis: 19 reactions and 35 genes.
The model file names no subsystems; reactions are grouped by the subsystem or pathway that their identifiers have in BiGG, VMH, KEGG or MetaCyc, so a group may be only a fragment of its pathway.
Gene identifiers with a prefix, such as cac:CA_C0423, appear to be sequence matches in KEGG and can belong to other species.

1. R06212, EC 2.7.1.69
   Sucrose + Protein N-pros-phosphohistidine ⇌ 6-Phosphosucrose + Protein histidine  (cytosol)
   Genes: cac:CA_C0423 or ssq:SSUD9_1825 or cpat:CLPA_c29830

2. Beta-Fructofuranosidase, EC 3.2.1.26
   H2O + 6-Phosphosucrose ⇌ D-glucose-6-phosphate + D-Fructose  (cytosol)
   Genes: kpj:N559_3834 or ssk:SSUD12_1783 or ssut:TL13_0661

3. Sucrose:Phosphate Alpha-D-Glucosyltransferase, EC 2.4.1.7
   Phosphate + Sucrose ⇌ D-Fructose + Glucose-1-phosphate  (cytosol)
   Genes: ssu:SSU05_1555

4. 1,4-alpha-D-Glucan:orthophosphate alpha-D-glucosyltransferase, EC 2.4.1.1
   Amylose + Glucose-1-phosphate ⇌ Starch + Phosphate  (cytosol)
   Genes: sst:SSUST3_1971 or sst:SSUST3_1308 or ssb:SSUBM407_0342 or axl:AXY_17360 or ssk:SSUD12_2097 or ssut:TL13_0419

5. Adenosine Diphosphate Glucose Pyrophosphorylase, EC 2.7.7.27
   ATP + Glucose-1-phosphate → ADPglucose + PPi  (cytosol)
   Genes: ssu:SSU05_1014 or sst:SSUST3_1047

6. Protein-N(pai)-phosphohistidine:sugar N(pai)-phosphotransferase, EC 2.7.1.69
   Maltose + Protein N-pros-phosphohistidine ⇌ maltose-6-phosphate + Protein histidine  (cytosol)
   Genes: ssui:T15_0389

7. rxn11965, EC 2.7.1.69
   TRHL + Protein N-pros-phosphohistidine ⇌ Trehalose 6-phosphate + Protein histidine  (cytosol)
   Genes: sst:SSUST3_0233

8. Alpha,Alpha-Trehalose-6-Phosphate Phosphoglucohydrolase, EC 3.2.1.122
   Trehalose 6-phosphate + H2O ⇌ ALPHA-D-GLUCOSE + 6-O-phosphonato-alpha-D-glucopyranose  (cytosol)
   Genes: ssq:SSUD9_0232

9. R06088, EC 3.2.1.20, 3.2.1.26, 3.2.1.48
   H2O + Sucrose ⇌ ALPHA-D-GLUCOSE + FRUCTOSE  (cytosol)
   Genes: kpj:N559_3834 or ssk:SSUD12_1783 or laci:CW733_16145 or ssut:TL13_0661

10. Isomaltose 6-alpha-D-glucanohydrolase, EC 3.2.1.10
   Brachiose + H2O ⇌ beta-D-Glucose + ALPHA-D-GLUCOSE  (cytosol)
   Genes: cbe:Cbei_0735

11. Cellobiose Glucohydrolase, EC 3.2.1.21
   H2O + CELB ⇌ 2 beta-D-Glucose  (cytosol)
   Genes: blg:BIL_19840 or noa:BKM31_32915 or ssui:T15_2202 or ssb:SSUBM407_1992 or ssu:SSU05_2145 or mfol:DXT68_14260

12. maltose glucohydrolase, EC 3.2.1.20
   H2O + Maltose ⇌ 2 ALPHA-D-GLUCOSE  (cytosol)
   Genes: laci:CW733_16145

13. Hexokinase, EC 2.7.1.1, 2.7.1.4
   FRUCTOSE + ATP ⇌ ADP + H+ + 6-O-phosphonato-beta-D-fructofuranose  (cytosol)
   Genes: sst:SSUST3_1652

14. beta-D-Glucose 1-phosphate 1,6-phosphomutase, EC 5.4.2.6
   beta-D-Glucose 1-phosphate ⇌ beta-D-Glucose 6-phosphate  (cytosol)
   Genes: sga:GALLO_1501

15. UDP-glucose:glycogen 4-alpha-D-glucosyltransferase, EC 2.4.1.11, 2.4.1.12, 2.4.1.168
   UDP → UDP-glucose  (cytosol)
   Genes: ahg:AHOG_05410 or barb:AOA66_1581 or boz:DBV39_04070

16. D-Glucoside glucohydrolase, EC 3.2.1.21
   D-Glucoside + H2O ⇌ ROH + D-Glucose  (cytosol)
   Genes: blg:BIL_19840 or noa:BKM31_32915 or ssui:T15_2202 or ssb:SSUBM407_1992 or ssu:SSU05_2145 or mfol:DXT68_14260

17. Glycoside Hydrolase Family 77 Protein, Located In Cytosol, EC 2.4.1.25
   Maltose ⇌ D-Glucose + Amylose  (cytosol)
   Genes: ssb:SSUBM407_0342 or ssk:SSUD12_2097

18. 1,4-alpha-D-glucan glucohydrolase, EC 3.2.1.21, 3.2.1.3
   H2O → beta-D-Glucose  (cytosol)
   Genes: blg:BIL_19840 or noa:BKM31_32915 or ssui:T15_2202 or ssb:SSUBM407_1992 or ssu:SSU05_2145 or mfol:DXT68_14260

19. D-xylose xylohydrolase, EC 3.2.1.37
   H2O → beta-D-Xylose  (cytosol)
   Genes: hol:HORIV_58920 or pms:KNP414_01380 or cls:CXIVA_04240 or cama:F384_16495

Subsystem: Starch and sucrose metabolism